1263095.0 (lanl/friendlyNets): Thiamine metabolism
Organism: Paraprevotella clara CAG:116
9 reactions and 8 genes.
The model file names no subsystems; reactions are grouped by the subsystem or pathway that their identifiers have in BiGG, VMH, KEGG or MetaCyc, so a group may be only a fragment of its pathway.

1. ATP:4-amino-5-hydroxymethyl-2-methylpyrimidine 5-phosphotransferase (rxn02484_c0), EC 2.7.1.49
   Toxopyrimidine + ATP -> 4-Amino-5-phosphomethyl-2-methylpyrimidine + ADP + H+  (cytosol)
   Genes: CCZ01681.1

2. ATP:4-amino-2-methyl-5-phosphomethylpyrimidine phosphotransferase (rxn03108_c0), EC 2.7.4.7
   ATP + H+ + 4-Amino-5-phosphomethyl-2-methylpyrimidine -> ADP + 4-Amino-2-methyl-5-diphosphomethylpyrimidine  (cytosol)
   Genes: CCZ01681.1

3. 2-methyl-4-amino-5-hydroxymethylpyrimidine-diphosphate:4-methyl-5-(2-phosphoethyl)-thiazole 2-methyl-4-aminopyridine-5-methenyltransferase (rxn02305_c0), EC 2.5.1.3
   4-Methyl-5--2-phosphoethyl-thiazole + 4-Amino-2-methyl-5-diphosphomethylpyrimidine -> Thiamine phosphate + PPi  (cytosol)
   Genes: CCZ02803.1

4. ATP:thiamin-phosphate phosphotransferase (rxn00438_c0), EC 2.7.4.16
   ATP + H+ + Thiamine phosphate -> ADP + TPP  (cytosol)
   Genes: CCZ03186.1

5. thiamine-phosphate diphosphorylase (rxn23042_c0), EC 2.5.1.3
   2 H+ + 4-Amino-2-methyl-5-diphosphomethylpyrimidine + 2-(2-Carboxy-4-methylthiazol-5-yl)ethyl phosphate -> CO2 + PPi + Thiamine phosphate  (cytosol)
   Genes: CCZ02803.1

6. thiC (gene name) (rxn20643_c0), EC 4.1.99.17
   S-Adenosyl-L-methionine + AIR <-> CO + 5'-Deoxyadenosine + Formate + L-Methionine + H+ + 4-Amino-5-phosphomethyl-2-methylpyrimidine  (cytosol)
   Genes: CCZ02802.1

7. ATP:thiamine diphosphotransferase (rxn00440_c0), EC 2.7.6.2
   Thiamin + ATP -> TPP + AMP + H+  (cytosol)
   Genes: CCZ02250.1

8. 1-Deoxy-D-xylulose-5-phosphate pyruvate-lyase (carboxylating) (rxn03909_c0), EC 2.2.1.7
   Pyruvate + H+ + Glyceraldehyde3-phosphate -> CO2 + 1-deoxy-D-xylulose5-phosphate  (cytosol)
   Genes: CCZ02016.1 or CCZ02593.1

9. 2-(2-carboxy-4-methylthiazol-5-yl)ethyl phosphate isomerase (rxn16823_c0), EC 5.3.99.10
   (2R,5Z)-4-methyl-5-[2-(phosphonatooxy)ethylidene]-2,5-dihydro-1,3-thiazole-2-carboxylate -> 2-(2-Carboxy-4-methylthiazol-5-yl)ethyl phosphate  (cytosol)
   Genes: CCZ02800.1

Genes: CCZ02803.1, CCZ01681.1, CCZ02250.1, CCZ02016.1, CCZ02593.1, CCZ03186.1, CCZ02800.1, CCZ02802.1